One subsystem of iMOLT4 (opencobra/cobratoolbox), a genome-scale metabolic model of Homo sapiens: 13 reactions and 13 genes.

reaction | equation | compartment | EC | gene rule | PMID
2-deoxy-D-ribose 1-phosphate phosphorylase | H2O + 2-Deoxy-D-ribose 1-phosphate -> hydrogenphosphate + Deoxyribose | cytosol | - | - | -
DCMP deaminase | H2O + proton + dCMP <-> Ammonium + dUMP | cytosol | 3.5.4.12 | DCTD | -
5'-nucleotidase (dUMP) | H2O + dUMP -> hydrogenphosphate + Deoxyuridine | cytosol | 3.1.3.5, 3.1.3.89 | NT5C | -
Dihydropyrimidinase (5,6-dihydrouracil) | H2O + 5,6-dihydrouracil -> proton + N-carbamoyl-beta-alaninate | cytosol | 3.5.2.2 | (DPYS) or (DPYSL3) or (DPYSL2) | -
B-ureidopropionase | H2O + 2 proton + N-carbamoyl-beta-alaninate -> Ammonium + CO2 + beta-alanine | cytosol | 3.5.1.6 | UPB1 | -
Dihydrouracil dehydrogenase (NADP) | Nicotinamide adenine dinucleotide phosphate + 5,6-dihydrouracil <-> proton + Nicotinamide adenine dinucleotide phosphate - reduced + Uracil | cytosol | 1.3.1.2 | DPYD | -
Pyrimidine-nucleoside phosphorylase (uracil) | hydrogenphosphate + Uridine <-> Uracil + alpha-D-Ribose 1-phosphate | cytosol | 2.4.2.2, 2.4.2.3 | (UPP1) or (UPP2) or (UPP1) | -
5'-nucleotidase (UMP) | H2O + UMP -> hydrogenphosphate + Uridine | cytosol | 3.1.3.5 | NT5C3A | -
5'-nucleotidase (dCMP) | H2O + dCMP -> hydrogenphosphate + Deoxycytidine | cytosol | 3.1.3.5, 3.1.3.89 | (NT5C1B) or (NT5C) or (NT5C1B) | -
Deoxycytidine deaminase | H2O + proton + Deoxycytidine -> Ammonium + Deoxyuridine | cytosol | 3.5.4.5 | (CDA) or (AICDA) | -
5'-nucleotidase (CMP) | H2O + CMP -> hydrogenphosphate + Cytidine | cytosol | 3.1.3.5, 3.1.3.91 | NT5C3A | -
Cytidine deaminase | H2O + proton + Cytidine -> Ammonium + Uridine | cytosol | 3.5.4.5 | (CDA) or (AICDA) | -
5'-nucleotidase (dTMP) | H2O + dTMP -> hydrogenphosphate + Thymidine | cytosol | 3.1.3.35, 3.1.3.5, 3.1.3.89 | NT5C | -

Genes: CDA, AICDA, DCTD, DPYS, DPYSL3, DPYSL2, DPYD, NT5C, NT5C3A, NT5C1B, UPP1, UPP2, UPB1

Subsystem: Pyrimidine Catabolism